Reactions with no subsystem in an organism or community that the file does not name (part 2 of 2)
Subsystem of iGD1348_working (diCenzo-GC/ViNE_Reconstruction), a genome-scale metabolic model of an organism or community that the file does not name. It holds 382 reactions and 356 genes.

reaction | equation | compartment | EC | gene rule | PMID
rxnUS1: beta-keto-cis-delta-5-dodecanoyl-ACP synthase | H+ + Malonyl-acyl-carrierprotein- + cis-3-Decenoyl-[acyl-carrier protein] -> CO2 + ACP + (5Z)-3-oxo-docec-5-enoyl-ACP | cytosol | - | smc00327 | -
rxnUS2: 3-oxo-cis-delta-5-dodecenoyl-ACP dehydrogenase | NADP + (3R 5Z)-3-hydroxy-dodec-5-enoyl-ACP <-> NADPH + H+ + (5Z)-3-oxo-docec-5-enoyl-ACP | cytosol | - | smc00572 | -
rxnUS3: 3-hydroxy-cis-delta-5-dodecenoyl-ACP dehydratase | (3R 5Z)-3-hydroxy-dodec-5-enoyl-ACP <-> H2O + (3E 5Z)-dodeca-3 5-dienoyl-ACP | cytosol | - | smc02092 | -
rxnUS4: cis-delta-5-dodecenoyl-ACP reductase | NADH + H+ + (3E 5Z)-dodeca-3 5-dienoyl-ACP -> NAD + (5Z)-dodec-5-enoyl-ACP | cytosol | - | smc00326 | -
rxnUS7: 3-oxo-cis-delta-7-tetradecenoyl-ACP dehydratase | (3R)-3-hydroxy-cis-delta-7-tetradecenoyl-ACP <-> H2O + trans-delta-3-cis-delta-7-tetradecenoyl-ACP | cytosol | - | smc02092 | -
rxnUS8: cis-delta-7-tetradecenoyl-ACP reductase | NADH + H+ + trans-delta-3-cis-delta-7-tetradecenoyl-ACP -> NAD + cis-delta-7-tetradecenoyl-ACP | cytosol | - | smc00326 | -
rxnUS9: 3-oxo-cis-delta-9-hexadecenoyl-ACP synthase | H+ + Malonyl-acyl-carrierprotein- + cis-delta-7-tetradecenoyl-ACP -> CO2 + ACP + 3-oxo-cis-delta-9-hexadecenoyl-ACP | cytosol | - | smc00574 and smc00327 | -
rxnUS10: 3-oxo-cis-delta-9-hexadecenoyl-ACP dehydrogenase | NADP + (3R)-3-hydroxy-cis-delta-9-hexadecenoyl-ACP <-> NADPH + H+ + 3-oxo-cis-delta-9-hexadecenoyl-ACP | cytosol | - | smc00572 | -
rxnUS11: 3-hydroxy-cis-delta-9-hexadecenoyl-ACP dehydratase | (3R)-3-hydroxy-cis-delta-9-hexadecenoyl-ACP <-> H2O + trans-delta-3-cis-delta-9-hexadecenoyl-ACP | cytosol | - | smc02092 | -
rxnUS12: palmitoleoyl-ACP reductase | NADH + H+ + trans-delta-3-cis-delta-9-hexadecenoyl-ACP -> NAD + palmitoleoyl-ACP | cytosol | - | smc00326 | -
rxnUS13: 3-oxo-cis-vaccenoyl-ACP synthase | H+ + Malonyl-acyl-carrierprotein- + palmitoleoyl-ACP -> CO2 + ACP + 3-oxo-cis-vacc-11-enoyl-ACP | cytosol | - | smc00574 | -
rxnUS14: 3-oxo-cis-vaccenoyl-ACP dehydrogenase | NADPH + H+ + 3-oxo-cis-vacc-11-enoyl-ACP <-> NADP + (R)-3-hydroxy-cis-vacc-11-enoyl-ACP | cytosol | - | smc00572 | -
rxnUS15: 3-hydroxy-cis-vaccenoyl-ACP dehydratase | (R)-3-hydroxy-cis-vacc-11-enoyl-ACP <-> H2O + (2-trans-11-cis)-vaccen-2-enoyl-ACP | cytosol | - | smc02092 | -
rxnUS16: cis-vaccen-2-enoyl-ACP reductase | NADH + H+ + (2-trans-11-cis)-vaccen-2-enoyl-ACP -> NAD + cis-vaccenoyl-ACP | cytosol | - | smc00326 | -
rxnVLCFA4: (R)-3-hydroxy-butanoyl-ACP dehydratase VLCFA | (R)-3-Hydroxybutanoyl-[acyl-carrier protein] <-> H2O + But-2-enoyl-[acyl-carrier protein] | cytosol | - | smc04277 or smc02092 | -
rxnVLCFA5: But-2-enoyl-ACP reductase VLCFA | NADH + H+ + But-2-enoyl-[acyl-carrier protein] -> NAD + Butyryl-ACP | cytosol | - | smc00005 | -
rxnVLCFA6: 3-oxohexanoyl-ACP synthase VLCFA | H+ + Butyryl-ACP + Malonyl-acyl-carrierprotein- -> CO2 + 3-Oxohexanoyl-[acp] + ACP | cytosol | - | smc04273 and smc04275 | -
rxnVLCFA7: 3-oxohexanoyl-ACP dehydrogenase VLCFA | NADP + D-3-Hydroxyhexanoyl-[acp] <-> NADPH + H+ + 3-Oxohexanoyl-[acp] | cytosol | - | smc04270 | -
rxnVLCFA8: (R)-3-hydroxy-hexanoyl-ACP dehydratase VLCFA | D-3-Hydroxyhexanoyl-[acp] <-> H2O + (2E)-Hexenoyl-[acp] | cytosol | - | smc04277 or smc02092 | -
rxnVLCFA9: trans-Hex-2-enoyl-ACP reductase VLCFA | NADH + H+ + (2E)-Hexenoyl-[acp] -> NAD + Hexanoyl-ACP | cytosol | - | smc00005 | -
rxnVLCFA10: 3-oxooctanoyl-ACP synthase VLCFA | H+ + Hexanoyl-ACP + Malonyl-acyl-carrierprotein- -> CO2 + 3-oxooctanoyl-acp + ACP | cytosol | - | smc04273 and smc04275 | -
rxnVLCFA11: 3-oxooctanoyl-ACP dehydrogenase VLCFA | NADP + (R)-3-Hydroxyoctanoyl-[acyl-carrier protein] <-> NADPH + H+ + 3-oxooctanoyl-acp | cytosol | - | smc04270 | -
rxnVLCFA12: (R)-3-hydroxy-octanoyl-ACP dehydratase VLCFA | (R)-3-Hydroxyoctanoyl-[acyl-carrier protein] <-> H2O + (2E)-Octenoyl-[acp] | cytosol | - | smc04277 or smc02092 | -
rxnVLCFA13: trans-Oct-2-enoyl-ACP reductase VLCFA | NADH + H+ + (2E)-Octenoyl-[acp] -> NAD + Octanoyl-ACP | cytosol | - | smc00005 | -
rxnVLCFA14: 3-oxodecanoyl-ACP synthase VLCFA | H+ + Octanoyl-ACP + Malonyl-acyl-carrierprotein- -> CO2 + 3-oxodecanoyl-acp + ACP | cytosol | - | smc04273 and smc04275 | -
rxnVLCFA15: 3-oxydecanoyl-ACP dehydrogenase VLCFA | NADP + (R)-3-Hydroxydecanoyl-[acyl-carrier protein] <-> NADPH + H+ + 3-oxodecanoyl-acp | cytosol | - | smc04270 | -
rxnVLCFA16: (R)-3-hydroxy-decanoyl-ACP dehydratase VLCFA | (R)-3-Hydroxydecanoyl-[acyl-carrier protein] <-> H2O + (2E)-Decenoyl-[acp] | cytosol | - | smc04277 or smc02092 | -
rxnVLCFA17: trans-Dec-2-enoyl-ACP reductase VLCFA | NADH + H+ + (2E)-Decenoyl-[acp] -> NAD + Decanoyl-ACP | cytosol | - | smc00005 | -
rxnVLCFA18: 3-oxo-dodecanoyl-ACP synthase VLCFA | H+ + Decanoyl-ACP + Malonyl-acyl-carrierprotein- -> CO2 + 3-oxododecanoyl-acp + ACP | cytosol | - | smc04273 and smc04275 | -
rxnVLCFA19: 3-oxo-dodecanoyl-ACP dehydrogenase VLCFA | NADP + D-3-Hydroxydodecanoyl-[acp] <-> NADPH + H+ + 3-oxododecanoyl-acp | cytosol | - | smc04270 | -
rxnVLCFA20: (R)-3-hydroxy-dodecanoyl-ACP dehydratase VLCFA | D-3-Hydroxydodecanoyl-[acp] <-> H2O + (2E)-Dodecenoyl-[acp] | cytosol | - | smc04277 or smc02092 | -
rxnVLCFA21: trans-Dodec-2-enoyl-ACP reductase VLCFA | NADH + H+ + (2E)-Dodecenoyl-[acp] -> NAD + Dodecanoyl-ACP | cytosol | - | smc00005 | -
rxnVLCFA24: (R)-3-hydroxy-tetradecanoyl-ACP dehydratase VLCFA | HMA <-> H2O + (2E)-Tetradecenoyl-[acp] | cytosol | - | smc04277 or smc02092 | -
rxnVLCFA25: trans-Tetradec-2-enoyl-ACP reductase VLCFA | NADH + H+ + (2E)-Tetradecenoyl-[acp] -> NAD + Myristoyl-ACP | cytosol | - | smc00005 | -
rxnVLCFA26: 3-oxohexadecanoyl-ACP synthase VLCFA | H+ + Myristoyl-ACP + Malonyl-acyl-carrierprotein- -> CO2 + 3-oxohexadecanoyl-acp + ACP | cytosol | - | smc04273 and smc04275 | -
rxnVLCFA27: 3-oxohexadecanoyl-ACP dehydrogenase VLCFA | NADP + R-3-hydroxypalmitoyl-acyl-carrierprotein- <-> NADPH + H+ + 3-oxohexadecanoyl-acp | cytosol | - | smc04270 | -
rxnVLCFA28: (R)-3-hydroxy-hexadecanoyl-ACP dehydratase VLCFA | R-3-hydroxypalmitoyl-acyl-carrierprotein- <-> H2O + (2E)-Hexadecenoyl-[acp] | cytosol | - | smc04277 or smc02092 | -
rxnVLCFA29: trans-Hexadec-2-enoyl-ACP reductase VLCFA | NADH + H+ + (2E)-Hexadecenoyl-[acp] -> NAD + hexadecanoyl-acp | cytosol | - | smc00005 | -
rxnVLCFA30: 3-oxooctadecanoyl-ACP synthase VLCFA | H+ + hexadecanoyl-acp + Malonyl-acyl-carrierprotein- -> CO2 + ACP + 3-Oxooctodecanoyl-ACP | cytosol | - | smc04273 and smc04275 | -
rxnVLCFA31: 3-oxooctadecanoyl-ACP dehydrogenase VLCFA | NADPH + H+ + 3-Oxooctodecanoyl-ACP <-> NADP + 3-Hydroxyoctodecanoyl-ACP | cytosol | - | smc04270 | -
rxnVLCFA32: (R)-3-hydroxy-octadecanoyl-ACP dehydratase VLCFA | 3-Hydroxyoctodecanoyl-ACP <-> H2O + trans-Octodec-2-enoyl-ACP | cytosol | - | smc04277 or smc02092 | -
rxnVLCFA33: trans-Octadec-2-enoyl-ACP reductase VLCFA | NADH + H+ + trans-Octodec-2-enoyl-ACP -> NAD + Octadecanoyl-ACP | cytosol | - | smc00005 | -
rxnVLCFA34: 3-oxo-C20-ACP synthase VLCFA | H+ + Malonyl-acyl-carrierprotein- + Octadecanoyl-ACP -> CO2 + ACP + 3 Oxo C20 ACPXL | cytosol | - | smc04273 and smc04275 | -
rxnVLCFA35: 3-oxo-C20-ACP dehydrogenase VLCFA | NADP + 3 Hydroxy C20 ACPXL <-> NADPH + H+ + 3 Oxo C20 ACPXL | cytosol | - | smc04270 | -
rxnVLCFA36: (R)-3-hydroxy-C20-ACP dehydratase VLCFA | 3 Hydroxy C20 ACPXL <-> H2O + trans C20 2 enoyl ACPXL | cytosol | - | smc04277 or smc02092 | -
rxnVLCFA37: trans-C20-2-enoyl-ACP reductase VLCFA | NADH + H+ + trans C20 2 enoyl ACPXL -> NAD + C20 ACPXL | cytosol | - | smc00005 | -
rxnVLCFA38: 3-oxo-C22-ACP synthase VLCFA | H+ + Malonyl-acyl-carrierprotein- + C20 ACPXL -> CO2 + ACP + 3 Oxo C22 ACPXL | cytosol | - | smc04273 and smc04275 | -
rxnVLCFA39: 3-oxo-C22-ACP dehydrogenase VLCFA | NADP + 3 Hydroxy C22 ACPXL <-> NADPH + H+ + 3 Oxo C22 ACPXL | cytosol | - | smc04270 | -
rxnVLCFA40: (R)-3-hydroxy-C22-ACP dehydratase VLCFA | 3 Hydroxy C22 ACPXL <-> H2O + trans C22 2 enoyl ACPXL | cytosol | - | smc04277 or smc02092 | -
rxnVLCFA41: trans-C22-2-enoyl-ACP reductase VLCFA | NADH + H+ + trans C22 2 enoyl ACPXL -> NAD + C22 ACPXL | cytosol | - | smc00005 | -
rxnVLCFA42: 3-oxo-C24-ACP synthase VLCFA | H+ + Malonyl-acyl-carrierprotein- + C22 ACPXL -> CO2 + ACP + 3 Oxo C24 ACPXL | cytosol | - | smc04273 and smc04275 | -
rxnVLCFA43: 3-oxo-C24-ACP dehydrogenase VLCFA | NADP + 3 Hydroxy C24 ACPXL <-> NADPH + H+ + 3 Oxo C24 ACPXL | cytosol | - | smc04270 | -
rxnVLCFA44: (R)-3-hydroxy-C24-ACP dehydratase VLCFA | 3 Hydroxy C24 ACPXL <-> H2O + trans C24 2 enoyl ACPXL | cytosol | - | smc04277 or smc02092 | -
rxnVLCFA45: trans-C24-2-enoyl-ACP reductase VLCFA | NADH + H+ + trans C24 2 enoyl ACPXL -> NAD + C24 ACPXL | cytosol | - | smc00005 | -
rxnVLCFA46: 3-oxo-C26-ACP synthase VLCFA | H+ + Malonyl-acyl-carrierprotein- + C24 ACPXL -> CO2 + ACP + 3 Oxo C26 ACPXL | cytosol | - | smc04273 and smc04275 | -
rxnVLCFA47: 3-oxo-C26-ACP dehydrogenase VLCFA | NADP + 3 Hydroxy C26 ACPXL <-> NADPH + H+ + 3 Oxo C26 ACPXL | cytosol | - | smc04270 | -
rxnVLCFA48: (R)-3-hydroxy-C26-ACP dehydratase VLCFA | 3 Hydroxy C26 ACPXL <-> H2O + trans C26 2 enoyl ACPXL | cytosol | - | smc04277 or smc02092 | -
rxnVLCFA49: trans-C26-2-enoyl-ACP reductase VLCFA | NADH + H+ + trans C26 2 enoyl ACPXL -> NAD + C26 ACPXL | cytosol | - | smc00005 | -
rxnVLCFA50: 3-oxo-C28-ACP synthase VLCFA | H+ + Malonyl-acyl-carrierprotein- + C26 ACPXL -> CO2 + ACP + 3 Oxo C28 ACPXL | cytosol | - | smc04273 and smc04275 | -
rxnVLCFA51: 3-oxo-C28-ACP dehydrogenase VLCFA | NADP + 3 Hydroxy C28 ACPXL <-> NADPH + H+ + 3 Oxo C28 ACPXL | cytosol | - | smc04270 | -
rxnSL2: Sulfoquinovosyldiacylglycerol lipid biosynthesis (32:1) | UDP-6-sulfoquinovose + 1-palmitoleoyl-2-palmitic-sn-glycerol <-> UDP + H+ + Sulfoquinovosyl-1-palmitoleoyl-2-palmitic-sn-glycerol | cytosol | - | smc04081 and smc03963 | -
rxnSL: Overall SL reaction | 10.1 Sulfoquinovosyl-1-palmitic-2-cis-vaccenoyl + 0.75 Sulfoquinovosyl-1-cis-vaccenoyl-2-palmitoleoyl(cyclopropanated) + 0.75 Sulfoquinovosyl-1-cis-vaccenoyl(cyclopropanated)-2-palmitoleoyl + 3.1 Sulfoquinovosyl-1-cis-vaccenoyl(cyclopropanated)-2-palmitic + 2.3 Sulfoquinovosyl-1-palmitic-2-cis-vaccenoyl(cyclopropanated)-sn-glycerol + 17.8 Sulfoquinovosyl-1-cis-vaccenoyl-2-cis-vaccenoyl-sn-glycerol + 3 Sulfoquinovosyl-1-palmitoleoyl-2-palmitic-sn-glycerol + 10.5 Sulfoquinovosyl-1-cis-vaccenoyl(cyclopropanated)-2-cis-vaccenoyl-sn-glycerol + 0.5 Sulfoquinovosyl-1-cis-vaccenoyl(cyclopropanated)-2-cis-vaccenoyl(cyclopropanated)-sn-glycerol + 10.8 Sulfoquinovosyl-1-cis-vaccenoyl-steric-sn-glycerol + 17.2 Sulfoquinovosyl-1 2-palmitic-sn-glycerol + 1.4 Sulfoquinovosyl-1-cis-vaccenoyl-2-palmitoleoyl + 21.8 Sulfoquinovosyl-1-cis-vaccenoyl-2-palmitic -> Total SL lipids | cytosol | - | - | -
rxnSL4: Sulfoquinovosyldiacylglycerol  biosynthesis (32:0) | UDP-6-sulfoquinovose + 1 2-palmitic-sn-glycerol <-> UDP + H+ + Sulfoquinovosyl-1 2-palmitic-sn-glycerol | cytosol | - | smc04081 and smc03963 | -
rxnSL6: Sulfoquinovosyldiacylglycerol  biosynthesis (34:2) | UDP-6-sulfoquinovose + 1-cis-vaccenoyl-2-palmitoleoyl <-> UDP + H+ + Sulfoquinovosyl-1-cis-vaccenoyl-2-palmitoleoyl | cytosol | - | smc04081 and smc03963 | -
rxnSL11: SL(C35:2) cyclopropanation | S-Adenosyl-L-methionine + Sulfoquinovosyl-1-cis-vaccenoyl-2-palmitoleoyl -> S-Adenosyl-homocysteine + H+ + Sulfoquinovosyl-1-cis-vaccenoyl-2-palmitoleoyl(cyclopropanated) | cytosol | - | smc02654 | -
rxnSL12: SL(C35:2 2) cyclopropanation | S-Adenosyl-L-methionine + Sulfoquinovosyl-1-cis-vaccenoyl-2-palmitoleoyl -> S-Adenosyl-homocysteine + H+ + Sulfoquinovosyl-1-cis-vaccenoyl(cyclopropanated)-2-palmitoleoyl | cytosol | - | smc02654 | -
rxnSL8: Sulfoquinovosyldiacylglycerol  biosynthesis (34:1) | UDP-6-sulfoquinovose + 1-cis-vaccenoyl-2-palmitic <-> UDP + H+ + Sulfoquinovosyl-1-cis-vaccenoyl-2-palmitic | cytosol | - | smc04081 and smc03963 | -
rxnSL13: SL(C35:1) cyclopropanation | S-Adenosyl-L-methionine + Sulfoquinovosyl-1-cis-vaccenoyl-2-palmitic -> S-Adenosyl-homocysteine + H+ + Sulfoquinovosyl-1-cis-vaccenoyl(cyclopropanated)-2-palmitic | cytosol | - | smc02654 | -
rxnSL10: Sulfoquinovosyldiacylglycerol  biosynthesis (34:1 2) | UDP-6-sulfoquinovose + 1-palmitic-2-cis-vaccenoyl <-> UDP + H+ + Sulfoquinovosyl-1-palmitic-2-cis-vaccenoyl | cytosol | - | smc04081 and smc03963 | -
rxnSL21: SL(C37:2) cyclopropanation | S-Adenosyl-L-methionine + Sulfoquinovosyl-1-palmitic-2-cis-vaccenoyl -> S-Adenosyl-homocysteine + H+ + Sulfoquinovosyl-1-cis-vaccenoyl(cyclopropanated)-2-cis-vaccenoyl(cyclopropanated)-sn-glycerol | cytosol | - | smc02654 | -
rxnSL16: Sulfoquinovosyldiacylglycerol  biosynthesis (35:2) | UDP-6-sulfoquinovose + 1-palmitic-2-cis-vaccenoyl-sn-glycerol <-> UDP + H+ + Sulfoquinovosyl-1-palmitic-2-cis-vaccenoyl-sn-glycerol | cytosol | - | smc04081 and smc03963 | -
rxnSL17: SL(C35:1 2) cyclopropanation | S-Adenosyl-L-methionine + Sulfoquinovosyl-1-palmitic-2-cis-vaccenoyl-sn-glycerol -> S-Adenosyl-homocysteine + H+ + Sulfoquinovosyl-1-palmitic-2-cis-vaccenoyl(cyclopropanated)-sn-glycerol | cytosol | - | smc02654 | -
rxnSL19: Sulfoquinovosyldiacylglycerol  biosynthesis (36:2) | UDP-6-sulfoquinovose + 1-cis-vaccenoyl-2-cis-vaccenoyl-sn-glycerol <-> UDP + H+ + Sulfoquinovosyl-1-cis-vaccenoyl-2-cis-vaccenoyl-sn-glycerol | cytosol | - | smc04081 and smc03963 | -
rxnSL20: SL(C36:2) cyclopropanation | S-Adenosyl-L-methionine + Sulfoquinovosyl-1-cis-vaccenoyl-2-cis-vaccenoyl-sn-glycerol -> S-Adenosyl-homocysteine + H+ + Sulfoquinovosyl-1-cis-vaccenoyl(cyclopropanated)-2-cis-vaccenoyl-sn-glycerol | cytosol | - | smc02654 | -
rxnSL24: Sulfoquinovosyldiacylglycerol  biosynthesis (36:1) | UDP-6-sulfoquinovose + 1-cis-vaccenoyl-2-steric-sn-glycerol <-> UDP + H+ + Sulfoquinovosyl-1-cis-vaccenoyl-steric-sn-glycerol | cytosol | - | smc04081 and smc03963 | -
rxnVLCFA52: VLFCA transferase | kdo2-lipid iva + 3 Hydroxy C28 ACPXL -> ACP + VLCFA KDO2 lipid A | cytosol | - | smc04268 | -
rxnLPS1: Glucose transferase to KDO2-lipid A | UDP-glucose + VLCFA KDO2 lipid A -> UDP + H+ + Glucose VLCFA KDO2 lipid A | cytosol | - | smc01219 | -
rxnLPS2: Addition of the rest of the core oligosaccharide to lipid A | 2.36 UDP-glucose + 0.38 UDP-galactose + 0.53 GDP-mannose + 1.08 UDPglucuronate + 0.05 UDP-xylose + 2.12 UDPgalacturonate + 0.12 CMP-KDO + Glucose VLCFA KDO2 lipid A + 0.36 deoxyheptulosaric acid -> 0.36 H2O + 5.99 UDP + 0.53 GDP + 0.12 CMP + 6.64 H+ + Lipid A + core oligosaccharide | cytosol | - | smc01222 and smc01221 and smc01220 and smc01219 | -
rxnLPS3: Addition of the O-antigen to LPS | 3 UDP-xylose + 3 UDPgalacturonate + 3 dTDP-rhamnose + Lipid A + core oligosaccharide -> 6 UDP + 9 H+ + 3 dTDP + Complete LPS | cytosol | - | unknown gene | -
rxnEPSS1: EPSI Glucosyltransferase 1 | UDP-glucose + alpha-D-Galactosyl-diphosphoundecaprenol <-> UDP + H+ + EPSI intermediate - 1 galactose 1 glucose | cytosol | - | smb20957 | -
rxnEPSS2: EPSI Glucosyltransferase 2 | UDP-glucose + EPSI intermediate - 1 galactose 1 glucose <-> UDP + H+ + EPSI intermediate - 1 galactose 2 glucose | cytosol | - | smb20956 | -
rxnEPSS3: EPS1 Acetyltransferase | Acetyl-CoA + EPSI intermediate - 1 galactose 2 glucose <-> CoA + EPSI intermediate - 1 galactose 2 glucose 1 acetyl | cytosol | - | smb20943 | -
rxnEPSS4: EPSI Glucosyltransferase 3 | UDP-glucose + EPSI intermediate - 1 galactose 2 glucose 1 acetyl <-> UDP + H+ + EPSI intermediate - 1 galactose 3 glucose 1 acetyl | cytosol | - | smb20958 | -
rxnEPSS5: EPSI Glucosyltransferase 4 | UDP-glucose + EPSI intermediate - 1 galactose 3 glucose 1 acetyl <-> UDP + H+ + EPSI intermediate - 1 galactose 4 glucose 1 acetyl | cytosol | - | smb20959 | -
rxnEPSS6: EPSI Glucosyltransferase 5 | UDP-glucose + EPSI intermediate - 1 galactose 4 glucose 1 acetyl <-> UDP + H+ + EPSI intermediate - 1 galactose 5 glucose 1 acetyl | cytosol | - | smb20948 | -
rxnEPSS7: EPSI Glucosyltransferase 6 | UDP-glucose + EPSI intermediate - 1 galactose 5 glucose 1 acetyl <-> UDP + H+ + EPSI intermediate - 1 galactose 6 glucose 1 acetyl | cytosol | - | smb21690 | -
rxnEPSS8: EPS1 Succinyltransferase 1 | Succinyl-CoA + EPSI intermediate - 1 galactose 6 glucose 1 acetyl <-> CoA + EPSI intermediate - 1 galactose 6 glucose 1 acetyl 1 succinyl | cytosol | - | smb20954 | -
rxnEPSS9: EPSI Glucosyltransferase 7 | UDP-glucose + EPSI intermediate - 1 galactose 6 glucose 1 acetyl 1 succinyl <-> UDP + H+ + EPSI intermediate - 1 galactose 7 glucose 1 acetyl 1 succinyl | cytosol | - | unknown gene | -
rxnEPSS10: EPS1 Pyruvyltransferase | H2O + Phosphoenolpyruvate + EPSI intermediate - 1 galactose 7 glucose 1 acetyl 1 succinyl <-> Phosphate + H+ + EPSI intermediate - 1 galactose 7 glucose 1 acetyl 1 succinyl 1 pyruvate | cytosol | - | smb20949 | -
rxn11920: Poly-beta-hydroxybutyrate (PHB) synthesis | (R)-3-Hydroxybutanoyl-CoA -> CoA + Poly-beta-hydroxybutyrate | cytosol | 2.3.1.- | smc00296 and (smc02111 or smc00777) | -
rxnPHBDP: Poly-beta-hydroxybutyrate (PHB) depolymerase | H2O + Poly-beta-hydroxybutyrate -> H+ + (R)-3-Hydroxybutanoate | cytosol | - | smc02770 | -
rxn08657: Glycolate oxidase | NAD + Glycolate <-> NADH + Glyoxalate + H+ | cytosol | - | smc00832 and smc00833 and smc00926 | -
rxn09997: Phosphomethylpyrimidine synthase | H2O + AIR <-> 0.5 O2 + Phosphate + H+ + Glycolaldehyde + Toxopyrimidine | cytosol | - | smb20615 | -
rxn12825: Heme A synthase | H2O + NAD + hemeO -> NADH + H+ + hemeA | cytosol | - | smc01800 | -
rxnBluB: 5,6-dimethylbenzimidazole synthase | NADH + O2 + FMNH2 -> H2O + NAD + D-Erythrose4-phosphate + Malonylurea + Dimethylbenzimidazole | cytosol | - | smc00166 | -
rxnEry4: D-erythrulose-4-P isomerase | D-erythrulose-4-P <-> D-Erythrose4-phosphate | cytosol | - | smc01613 or smc00152 | -
rxn11545: Precorrin-3B synthase | 0.5 O2 + Precorrin 3A <-> Precorrin 3B | cytosol | - | smc03193 | -
rxn05293: MECDPDH | NADH + 2-C-methyl-D-erythritol2-4-cyclodiphosphate -> H2O + NAD + 1-Hydroxy-2-methyl-2-butenyl 4-diphosphate | cytosol | - | smc03888 | -
rxnUB1: Octaprenyl-diphosphate synthase | 5 Isopentenyldiphosphate + Farnesyldiphosphate <-> 5 PPi + Farnesylfarnesylgeraniol | cytosol | - | smc00860 | -
rxn12224: 2-octaprenyl-6-methoxyphenol hydroxylase | O2 + 2-Octaprenyl-6-methoxyphenol -> H2O + 2-Octaprenyl-6-methoxy-1,4-benzoquinone | cytosol | - | smc03804 | -
rxnFADH2: FADH2 dependent ubiquinone reduction | FADH2 + Ubiquinone-8 -> FAD + H+ + Ubiquinol-8 | cytosol | - | - | -
rxn00058: Cytochrome C oxidase | O2 + 4 H+ + 4 Cytochrome c2+ -> 2 H2O + 4 Cytochrome c3+ | cytosol | 1.7.2.1, 1.9.3.1 | ((smc00009 and smc00010 and smc00013) or (smc01982 and smc01983 and smc01984 and smc01985) or (sma0765 and sma0766 and sma0769 and sma0767) or (sma1220 and sma1216 and sma1213 and sma1214)) and ((smc02361 and smc02362 and smc02363 and smc02364) and (smc03847 and smc03848 and smc03849 and smc03850) and smc00012 and smc03851 and smc00248 and smc00085 and smc01471) | -
rxn10052: adenylate kinase (Inorganic triphosphate) | AMP + H+ + Triphosphate <-> ADP + PPi | cytosol | - | smc01288 | -
rxnNGAM: NGAM reaction | H2O + ATP -> ADP + Phosphate + H+ | cytosol | - | - | -
rxn01754: ATP:erythritol 4-phosphotransferase | ATP + Phycite <-> ADP + H+ + D-Erythritol 4-phosphate | cytosol | 2.7.1.27 | smc01623 | -
rxnEry1: Erythritol 4-phosphate dehydrogenase | NAD + D-Erythritol 4-phosphate <-> NADH + H+ + L-3-tetrulose-4-P | cytosol | - | smc01620 | -
rxnEry2: L-3-tetrulose-4-P isomerase | L-3-tetrulose-4-P <-> D-3-tetrulose-4-P | cytosol | - | smc01616 | -
rxnEry3: D-3-tetrulose-4-P isomerase | D-3-tetrulose-4-P <-> D-erythrulose-4-P | cytosol | - | smc01614 | -
rxn01754a: Adonitol 1-phosphotransferase | ATP + Ribitol <-> ADP + H+ + Adonitol 1-phosphate | cytosol | 2.7.1.27 | smc01623 | -
rxnRbtAa: Adonitol 1-phosphate dehydrogenase | NAD + Adonitol 1-phosphate <-> NADH + H+ + D-Ribulose 1-phosphate | cytosol | - | smc01622 | -
rxnRbtC: D-ribulose 1-phosphate phosphatase | H2O + D-Ribulose 1-phosphate <-> Phosphate + D-Ribulose | cytosol | - | smc01617 | -
rxnLalA: L-xylulose 1-phosphate aldolase | L-xylulose 1-phosphate <-> D-Ribulose 1-phosphate | cytosol | - | smc01619 | -
rxn01754b: L-arabitol 1-phosphotransferase | ATP + L-Lyxitol <-> ADP + H+ + L-arabitol 1-phosphate | cytosol | 2.7.1.27 | smc01623 | -
rxnRbtAb: L-arabitol 1-phosphate dehydrogenase | NAD + L-arabitol 1-phosphate <-> NADH + H+ + L-xylulose 1-phosphate | cytosol | - | smc01622 | -
rxn01480: 3-hydroxyisobutyrate dehydrogenase   2 | NAD + 3-Hydroxyisobutyrate <-> NADH + H+ + 3-Oxo-2-methylpropanoate | cytosol | 1.1.1.31 | smb20751 | -
rxn00671: Malonate-semialdehyde dehydrogenase | NAD + CoA + 3-Oxo-2-methylpropanoate <-> NADH + CO2 + Propionyl-CoA | cytosol | 1.2.1.27 | smc00781 | -
rxn00020g_c0: Gentiobiose glucohydrolase | H2O + Gentiobiose <-> 2 D-Glucose | cytosol | - | smc03160 | -
rxn00020s_c0: Salicin glucohydrolase | H2O + Salicin <-> D-Glucose + Saligenin | cytosol | - | smc03160 | -
rxn00020a_c0: Arbutin glucohydrolase | H2O + Ursin <-> D-Glucose + Quinol | cytosol | - | smc03160 | -
rxn00020mg_c0: beta-methyl-D-glucoside glucohydrolase | H2O + b-Methyl-D-Glucoside <-> D-Glucose + Methanol | cytosol | - | smc03160 | -
rxnTRE2: 3-ketotrehalose hydratase | H2O + 3 ketotrehalose <-> D-Glucose + 3 ketoglucose | cytosol | - | unknown gene | -
rxn00816: Lactose hydrolase | H2O + LACT <-> D-Glucose + Galactose | cytosol | 3.2.1.108, 3.2.1.23 | smb21655 | -
rxn00816b: Lactulose hydrolase | H2O + Lactulose <-> D-Fructose + Galactose | cytosol | 3.2.1.108, 3.2.1.23 | smb21655 | -
rxn00547: D-fructose 6-phosphotransferase | ATP + D-Fructose <-> ADP + H+ + D-fructose-6-phosphate | cytosol | 2.7.1.1, 2.7.1.4 | smc02164 | -
rxn00559: Mannose-6-phosphate isomerase | D-mannose-6-phosphate <-> D-fructose-6-phosphate | cytosol | 5.3.1.8 | smc03111 | -
rxn00547b: D-fructose 6-phosphotransferase | ATP + D-Fructose <-> ADP + H+ + D-fructose-6-phosphate | cytosol | 2.7.1.1, 2.7.1.4 | smc02164 or smc02167 | -
rxn00551_c0: Pyrophosphate:D-fructose-6-phosphate 1-phosphotransferase | PPi + D-fructose-6-phosphate <-> Phosphate + H+ + D-fructose-1,6-bisphosphate | cytosol | 2.7.1.90 | smc01852 | -
rxn00558_c0: D-Glucose-6-phosphate ketol-isomerase | D-glucose-6-phosphate <-> D-fructose-6-phosphate | cytosol | 5.3.1.9 | smc02042 | -
rxnPAL2: 3-ketopalatinose hydratase | H2O + 3 ketopalatinose <-> D-Fructose + 3 ketoglucose | cytosol | - | unknown gene | -
rxnPSCIS: Psicose isomerase | D-Psicose <-> D-Fructose | cytosol | - | smb20488 | -
rxnMALT2: 3-ketomaltitol hydratase | H2O + 3 ketomaltitol <-> Sorbitol + 3 ketoglucose | cytosol | - | unknown gene | -
rxn00816c: Methyl-beta-D-galactoside hydrolase | H2O + Methyl beta-D-galactoside <-> Galactose + Methanol | cytosol | 3.2.1.108, 3.2.1.23 | smb21655 | -
rxn00847: Methanol dehydrogenase | FAD + H+ + Methanol -> Formaldehyde + FADH2 | cytosol | 1.1.99.8 | smb20173 and (smb20172 or smb20174) | -
rxnPBdm1: Stachydrine N-demethylation | NADH + O2 + H+ + Stachydrine <-> H2O + NAD + Formaldehyde + N-methyl-L-proline | cytosol | - | sma0751 and sma0752 and sma0753 | -
rxnPBdm2: N-methyl-L-proline N-demethylation | H2O + O2 + N-methyl-L-proline <-> H2O2 + Formaldehyde + L-Proline | cytosol | - | smb21570 | -
rxn12638: Gly pro dipeptidase | H2O + gly-pro-L <-> Glycine + L-Proline | cytosol | - | smc02825 or sma1473 or smc02370 or smc00585 | -
rxn12637: Gly asp dipeptidase | H2O + gly-asp-L <-> Glycine + L-Aspartate | cytosol | 3.4.13.18 | smc02825 or smc02370 or smc00585 | -
rxn12634: Gy glu dipeptidase | H2O + gly-glu-L <-> L-Glutamate + Glycine | cytosol | - | smc02825 or smc02370 or smc00585 | -
rxn02339: Aspartate transaminase | 2-Oxoglutarate + L-Aspartate <-> L-Glutamate + Oxaloacetate | cytosol | 2.6.1.23 | smc01578 | -
rxn11544: Hydrogenobyrinic acid a,c-diamide synthase | H2O + 2 ATP + 2 L-Glutamine + Hydrogenobyrinate <-> 2 ADP + PPi + 2 L-Glutamate + H+ + Hydrogenobyrinate diamide | cytosol | - | smc04282 | -
rxnGFC1a: N-methyl-L-glutamate synthase | L-Glutamate + N5-Methyl-L-glutamine <-> L-Glutamine + N-Methyl-L-glutamate | cytosol | - | smc02610 and smc02611 and smc02612 | -
rxn12639: Ala Gln dipeptidase | H2O + Ala-Gln <-> L-Alanine + L-Glutamine | cytosol | 3.4.13.18 | smc02825 or sma1473 or smc02370 or smc00585 | -
rxn12633: Ala Asp dipeptidase | H2O + ala-L-asp-L <-> L-Alanine + L-Aspartate | cytosol | 3.4.13.18 | smc02825 or smc02370 or smc00585 | -
rxn12640: Ala Glu dipeptidase | H2O + ala-L-glu-L <-> L-Glutamate + L-Alanine | cytosol | - | smc02825 or smc02370 or smc00585 | -
rxnGFC1b: N-methyl glutamate dehydrogenase | NAD + Tetrahydrofolate + N-Methyl-L-glutamate <-> NADH + L-Glutamate + H+ + 5-10-Methylenetetrahydrofolate | cytosol | - | smc02605 and smc02606 and smc02607 and smc02608 | -
rxnGFC1c: Dimethylamine monoxygenase | FAD + H+ + Tetrahydrofolate + (CH3)2NH <-> 5-10-Methylenetetrahydrofolate + Methanamine + FADH2 | cytosol | - | smc04150 and smc04151 and smc04152 and smc04153 | -
rxn12641: Ala Gly dipeptidase | H2O + L-alanylglycine <-> Glycine + L-Alanine | cytosol | 3.4.13.18 | smc02825 or smc02370 or smc00585 | -
rxn12646: Gly gln dipeptidase | H2O + Gly-Gln <-> Glycine + L-Glutamine | cytosol | 3.4.13.18 | smc02825 or smc02370 or smc00585 | -
rxn12635: Gly met dipeptidase | H2O + Gly-Met <-> Glycine + L-Methionine | cytosol | 3.4.13.18 | smc02825 or smc02370 or smc00585 | -
rxn12645: Gly asn dipeptidase | H2O + gly-asn-L <-> Glycine + L-Asparagine | cytosol | - | smc02825 or smc02370 or smc00585 | -
rxn12844_c0: Gly-Cys aminopeptidase | H2O + Gly-Cys <-> Glycine + L-Cysteine | cytosol | 3.4.11.2 | smc02825 or smc02370 or smc00585 | -
rxn12845_c0: Gly-Leu aminopeptidase | H2O + Gly-Leu <-> Glycine + L-Leucine | cytosol | 3.4.11.2 | smc02825 or smc02370 or smc00585 | -
rxn12846_c0: Gly-Phe aminopeptidase | H2O + Gly-Phe <-> Glycine + L-Phenylalanine | cytosol | 3.4.11.2 | smc02825 or smc02370 or smc00585 | -
rxn12847_c0: Gly-Try aminopeptidase | H2O + Gly-Tyr <-> Glycine + L-Tyrosine | cytosol | 3.4.11.2 | smc02825 or smc02370 or smc00585 | -
rxn12643: Ala Leu dipeptidase | H2O + Ala-Leu <-> L-Alanine + L-Leucine | cytosol | 3.4.13.18 | smc02825 or smc02370 or smc00585 | -
rxn12642: Ala His dipeptidase | H2O + Ala-His <-> L-Alanine + L-Histidine | cytosol | 3.4.13.18 | smc02825 or sma1473 or smc02370 or smc00585 | -
rxn12644: Ala Thr dipeptidase | H2O + ala-L-Thr-L <-> L-Alanine + L-Threonine | cytosol | - | smc02825 or smc02370 or smc00585 | -
rxn12636: Met ala dipeptidase | H2O + H+ + met-L-ala-L <-> L-Alanine + L-Methionine | cytosol | - | smc02825 or smc02370 or smc00585 | -
rxn01609: Threonine phosphate synthase | ATP + L-Threonine <-> ADP + H+ + L-Threonine phosphate | cytosol | - | unknown gene | -
rxnTHIZsyn: Thiazole synthase | ATP + L-Cysteine + 1-deoxy-D-xylulose5-phosphate + Iminoglycine -> H2O + O2 + PPi + AMP + L-Alanine + H+ + CO + 4-Methyl-5--2-phosphoethyl-thiazole | cytosol | - | smc00529 and unknown gene and smb23463 and smb20617 | -
rxnNifS_c0: sulphur atom for Fe–S cluster biogenesis | L-Cysteine -> L-Alanine + S | cytosol | - | smc00529 | -
rxnNifU: Iron sulfur cluster assembly | 4 S + 4 Fe2+ -> Iron sulfur cluster | cytosol | - | smc01006 | -
rxnSymCof_c0: Symbiosis cofactors | ATP + H+ + Oxidized glutathione + Calomide + Mg + Pyridoxol + Thiamin + Homocitrate + hemeO + Molybdate + Iron sulfur cluster -> Symbiosis cofactors | cytosol | - | none (spontaneous) | -
rxn00265_c0: Citrate oxaloacetate-lyase ((pro-3S)-CH2COO- -->acetate) | Citrate <-> Acetate + Oxaloacetate | cytosol | 4.1.3.6 | smc03793 | -
rxnNAGALAMa: N-Acetyl-D-galactosamine-6-phosphate amidohydrolase | H2O + N Acetyl D galactosamine 6 phosphate <-> Acetate + D-Galactosamine 6-phosphate | cytosol | - | unknown gene | -
rxnRB4: Rhizobactin 1021 synthase | Decanoate + 2 Rhizobactin core <-> 2 Acetate + Rhizobactin | cytosol | - | sma2339 | -
rxnNFBS8: Nod factor backbone deacetylase | H2O + tetra-GlcNac <-> Acetate + H+ + deacetylated tetra-GlcNac | cytosol | - | sma0868 | -
rxnGALAMk: Galactosamine kinase | ATP + D-Chondrosamine <-> ADP + H+ + D-Galactosamine 6-phosphate | cytosol | - | smb21217 | -
rxn00020m_c0: Mannobiose glucohydrolase | H2O + Mannobiose <-> 2 D-Mannose | cytosol | - | smc04255 | -
rxnNAGALAMk: N-acetyl-D-galactosamine 6-phosphotransferase | ATP + N-Acetyl-D-chondrosamine <-> ADP + H+ + N Acetyl D galactosamine 6 phosphate | cytosol | - | smb21217 | -
rxnTAG1: D-tagatose 6-phosphate isomerase | D-Tagatose 6-phosphate -> D-fructose-6-phosphate | cytosol | - | smb21373 | -
rxnTRE1: Trehalose dehydrogenase | NAD + TRHL <-> NADH + H+ + 3 ketotrehalose | cytosol | - | smb20329 and smb20330 | -
rxnPAL1: Palatinose dehydrogenase | NAD + Palatinose <-> NADH + H+ + 3 ketopalatinose | cytosol | - | smb20329 and smb20330 | -
rxnMALT1: Maltitol dehydrogenase | NAD + Maltitol <-> NADH + H+ + 3 ketomaltitol | cytosol | - | smb20329 and smb20330 | -
rxn03932: 5-dehydro-2-deoxy-D-gluconate 6-phosphotransferase | ATP + DKH <-> ADP + H+ + DKHP | cytosol | - | smc01165 | -
rxnRHA1: L-rhamnose kinase | ATP + L-Rhamnose <-> ADP + H+ + Rhamnose 1 phosphate | cytosol | - | smc03003 | -
rxnRHA2: L-rhamnose 1-phosphate isomerase | Rhamnose 1 phosphate <-> L-Rhamnulose 1-phosphate | cytosol | - | smc02321 | -
rxnFUCOSE1: L-fuconolactonase | H2O + L-Fucono-1,5-lactone <-> H+ + L-Fuconate | cytosol | - | smb21110 | -
rxnFUCOSE2: 2-keto-3-deoxy-L-fuconate dehydrogenase | NAD + 2-Dehydro-3-deoxy-L-fuconate <-> NADH + H+ + (5S)-5-hydroxy-2,4-dioxohexanoate | cytosol | - | smb21111 | -
rxnFUCOSE3: 2,4-diketo-3-deoxy-L-fuconate hydrolase | H2O + (5S)-5-hydroxy-2,4-dioxohexanoate -> Pyruvate + H+ + L-Lactate | cytosol | - | smb21112 | -
rxnMatB: Malonyl-CoA synthetase | ATP + CoA + Malonate -> PPi + AMP + Malonyl-CoA | cytosol | - | sma0150 | -
rxn05623: Trimethylamine monooxygenase | NADPH + O2 + (CH3)3N <-> H2O + NADP + (CH3)3NO | cytosol | - | smc04149 | -
rxnFAD1: Hexadecanoyl-CoA dehydrogenase | FAD + H+ + Palmitoyl-CoA <-> FADH2 + (2E)-Hexadecenoyl-CoA | cytosol | - | smc02229 | -
rxnFAD3: (S)-3-Hydroxyhexadecanoyl-CoA dehydrogenase | NAD + (S)-3-Hydroxyhexadecanoyl-CoA <-> NADH + H+ + 3-Oxopalmitoyl-CoA | cytosol | - | smc02227 | -
rxnFAD4: 3-Oxohexadecanoyl-CoA cleavage | Acetyl-CoA + Myristoyl-CoA <-> CoA + 3-Oxopalmitoyl-CoA | cytosol | - | smc02228 | -
rxnFAD5: Tetradecanoyl-CoA dehydrogenase | FAD + H+ + Myristoyl-CoA <-> FADH2 + (2E)-Tetradecenoyl-CoA | cytosol | - | smc02229 | -
rxnFAD7: (S)-3-Hydroxytetradecanoyl-CoA dehydrogenase | NAD + (S)-3-Hydroxytetradecanoyl-CoA <-> NADH + H+ + 3-Oxotetradecanoyl-CoA | cytosol | - | smc02227 | -
rxnFAD8: 3-Oxotetradecanoyl-CoA cleavage | Acetyl-CoA + Lauroyl-CoA <-> CoA + 3-Oxotetradecanoyl-CoA | cytosol | - | smc02228 | -
rxnFAD9: Dodecanoyl-CoA dehydrogenase | FAD + H+ + Lauroyl-CoA <-> FADH2 + (2E)-Dodecenoyl-CoA | cytosol | - | smc02229 | -
rxnFAD11: (S)-3-Hydroxydodecanoyl-CoA dehydrogenase | NAD + (S)-3-Hydroxydodecanoyl-CoA <-> NADH + H+ + 3-Oxododecanoyl-CoA | cytosol | - | smc02227 | -
rxnFAD12: 3-Oxododecanoyl-CoA cleavage | Acetyl-CoA + Decanoyl-CoA <-> CoA + 3-Oxododecanoyl-CoA | cytosol | - | smc02228 | -
rxnFAD13: Decanoyl-CoA dehydrogenase | FAD + H+ + Decanoyl-CoA <-> FADH2 + (2E)-Decenoyl-CoA | cytosol | - | smc02229 | -
rxnFAD15: (S)-3-Hydroxydecanoyl-CoA dehydrogenase | NAD + (S)-Hydroxydecanoyl-CoA <-> NADH + H+ + 3-Oxodecanoyl-CoA | cytosol | - | smc02227 | -
rxnFAD16: 3-Oxodecanoyl-CoA cleavage | Acetyl-CoA + Octanoyl-CoA <-> CoA + 3-Oxodecanoyl-CoA | cytosol | - | smc02228 | -
rxnFAD17: Octanoyl-CoA dehydrogenase | FAD + H+ + Octanoyl-CoA <-> FADH2 + (2E)-Octenoyl-CoA | cytosol | - | smc02229 | -
rxnFAD19: (S)-3-Hydroxyoctanoyl-CoA dehydrogenase | NAD + (S)-Hydroxyoctanoyl-CoA <-> NADH + H+ + 3-Oxooctanoyl-CoA | cytosol | - | smc02227 | -
rxnFAD20: 3-Oxooctanoyl-CoA cleavage | Acetyl-CoA + Hexanoyl-CoA <-> CoA + 3-Oxooctanoyl-CoA | cytosol | - | smc02228 | -
rxnFAD21: Hexanoyl-CoA dehydrogenase | FAD + H+ + Hexanoyl-CoA <-> FADH2 + (2E)-Hexenoyl-CoA | cytosol | - | smc02229 | -
rxnFAD23: (S)-3-Hydroxyhexanoyl-CoA dehydrogenase | NAD + (S)-Hydroxyhexanoyl-CoA <-> NADH + H+ + 3-Oxohexanoyl-CoA | cytosol | - | smc02227 | -
rxnFAD24: 3-Oxohexanoyl-CoA cleavage | Acetyl-CoA + Butyryl-CoA <-> CoA + 3-Oxohexanoyl-CoA | cytosol | - | smc02228 | -
rxnFAD27: (S)-3-Hydroxybutanoyl-CoA dehydrogenase | NAD + (S)-3-Hydroxybutyryl-CoA <-> NADH + H+ + Acetoacetyl-CoA | cytosol | - | smc02227 | -
rxn09370: uricase | 2 H2O + O2 + Urate -> CO2 + H2O2 + Allantoin | cytosol | 1.7.3.3 | smc01534 | -
rxn01748: Allantoin deaminase | H2O + Allantoin <-> H+ + Allantoate | cytosol | 3.5.2.5 | unknown gene | -
rxnEPSG1: EPSII Galactosyltransferase | UDP-galactose + n-1 subunits galactoglucan <-> UDP + H+ + EPSII intermediate 1 | cytosol | - | smb21320 and smb21313 | -
rxnEPSG2: EPSII Glucosyltransferase | UDP-glucose + EPSII intermediate 1 <-> UDP + H+ + EPSII intermediate 2 | cytosol | - | smb21320 and smb21318 and smb21311 and smb21308 | -
rxnEPSG3: EPSII acetylation | Acetyl-CoA + EPSII intermediate 2 <-> CoA + EPSII intermediate 3 | cytosol | - | unknown gene | -
rxnEPSG4: EPSII pyruvylation | H2O + Phosphoenolpyruvate + EPSII intermediate 3 <-> Phosphate + n subunits galactoglucan | cytosol | - | unknown gene | -
rxnDGTS1: S-adenosylmethionine-diacylglycerol 3-amino-3-carboxypropyl transferase | 100 S-Adenosyl-L-methionine + 1,2-Diacyl-sn-glycerol <-> 100 5-Methylthioadenosine + DGHS | cytosol | - | smc01848 | -
rxn13085: Spermidine synthase | S-Adenosyl-L-methionine + Putrescine -> CO2 + 5-Methylthioadenosine + Spermidine | cytosol | - | unknown gene | -
rxnRB1: 1 3-diaminopropane monooxygenase | NADPH + O2 + 1,3-Propanediamine <-> H2O + NADP + N4-hydroxy-1-aminopropane | cytosol | - | sma2408 | -
rxnRB2: N4-hydroxy-1-aminopropane O-acetyltransferase | Acetyl-CoA + N4-hydroxy-1-aminopropane <-> CoA + N4-acetyl-N4-hydroxy-1-aminopropane | cytosol | - | sma2406 | -
rxnRB3: Rhizobactin 1021 core synthase | Citrate + 2 N4-acetyl-N4-hydroxy-1-aminopropane <-> 2 H2O + Rhizobactin core | cytosol | - | sma2404 and sma2410 | -
rxnRB7: Decanoyl-ACP hydrolase | H2O + Decanoyl-ACP -> H+ + Decanoate + ACP | cytosol | - | unknown gene | -
rxnNFBS5: N-acetylglucosaminyltransferase  disaccharide | 2 UDP-N-acetylglucosamine <-> 2 UDP + 2 H+ + di-GlcNac | cytosol | - | sma0866 | -
rxnNFBS6: N-acetylglucosaminyltransferase  trisaccharide | UDP-N-acetylglucosamine + di-GlcNac <-> UDP + H+ + tri-GlcNac | cytosol | - | sma0866 | -
rxnNFBS7: N-acetylglucosaminyltransferase  tetrasaccharide | UDP-N-acetylglucosamine + tri-GlcNac <-> UDP + H+ + tetra-GlcNac | cytosol | - | sma0866 | -
rxnNFBS11: Sulfate adenyltransferase for Nod Factor | H2O + ATP + GTP + Sulfate <-> Phosphate + PPi + GDP + APS | cytosol | - | sma0855 or smb21223 | -
rxnNFBS12: ATP adenylylsulfate 3-phosphotransferase for Nod factor | ATP + APS <-> ADP + 3-phosphoadenylylsulfate + H+ | cytosol | - | sma0857 or smb21224 | -
rxn00609_c0: 1L-myo-Inositol-1-phosphate lyase (isomerizing) | Inositol 1-phosphate <-> D-glucose-6-phosphate | cytosol | - | smb20249 | -
rxn00743_c0: Glycerone phosphate phosphohydrolase (alkaline optimum) | H2O + Glycerone-phosphate -> Phosphate + Glycerone | cytosol | 3.1.3.1, 3.1.3.2 | smc01907 or smc03108 | -
rxn01103_c0: 3-Phospho-D-glyceroyl phosphate phosphohydrolase | H2O + 1,3-Bisphospho-D-glycerate -> Phosphate + H+ + 3-Phosphoglycerate | cytosol | 3.6.1.7 | smb20590 | -
rxn01923_c0: 2-Methylpropanoyl-CoA:oxygen 2,3-oxidoreductase | O2 + 2 Isobutyryl-CoA -> 2 H2O + 2 Methacrylyl-CoA | cytosol | 1.3.99.2 | sma1400 or smc01639 or sma2091 | -
rxn03990_c0: nitric oxide, NAD(P)H2:oxygen oxidoreductase | NADH + 2 O2 + 2 NO <-> NAD + H+ + 2 Nitrate | cytosol | 1.14.12.17 | sma1191 | -
rxn03991_c0: nitric oxide, NADPH2:oxygen oxidoreductase | NADPH + 2 O2 + 2 NO <-> NADP + H+ + 2 Nitrate | cytosol | 1.14.12.17 | sma1191 | -
rxn05557_c0: iron (III) dicitrate transport via ABC system | H2O [cytosol] + ATP [cytosol] + 2 Citrate [extracellular space] + fe3 [extracellular space] -> ADP [cytosol] + Phosphate [cytosol] + H+ [cytosol] + 2 Citrate [cytosol] + fe3 [cytosol] | several | - | smb21430 | -
rxn05937_c0: Ferredoxin:NADP+ oxidoreductase | NADP + H+ + Reducedferredoxin <-> NADPH + Oxidizedferredoxin | cytosol | 1.18.1.2 | smc02122 or sma0811 | -
rxnPhnY: phosphonoacetaldehyde dehydrogenase | H2O + NAD + Phosphonoacetaldehyde <-> NADH + 2 H+ + Fosfonet | cytosol | - | smb21539 | -
rxn06672: acetyl-CoA carboxylase / biotin carboxylase reaction 1 | ATP + H2CO3 + Holo-[carboxylase] <-> ADP + Phosphate + H+ + Carboxybiotin-carboxyl-carrier protein | cytosol | 6.3.4.14 | smc01345 and smc01344 | -
rxn06673: acetyl-CoA carboxylase / biotin carboxylase reaction 2 | Acetyl-CoA + Carboxybiotin-carboxyl-carrier protein -> Malonyl-CoA + Holo-[carboxylase] | cytosol | 6.4.1.2 | smc02764 and smc00690 | -
rxn02270: 2-methyl-butanoyl-CoA dehydrogenase | FADH2 + Tiglyl-CoA -> FAD + H+ + 2-Methylbutyryl-CoA | cytosol | 1.3.99.12 | smb20753 | -
rxn02268_c0: (S)-2-methylbutanoyl-CoA:oxygen 2,3-oxidoreductase | O2 + 2 2-Methylbutyryl-CoA -> 2 H2O + 2 Tiglyl-CoA | cytosol | 1.3.99.2 | sma1400 or smc01639 or sma2091 | -